Metabolic pathways in an organism or community that the file does not name (part 10 of 22)
Subsystem of kegg_model (ArnaudBelcour/kegg2bipartitegraph), a genome-scale metabolic model of an organism or community that the file does not name. It holds 4848 reactions and 4733 genes.

- Acetyl-CoA + dTDP-4-amino-4,6-dideoxy-D-galactose → CoA + dTDP-4-acetamido-4,6-dideoxy-alpha-D-galactose in the cytosol. acetyl-CoA:dTDP-4-amino-4,6-dideoxy-alpha-D-galactose N-acetyltransferase, encoded by K16704.
- ATP + Acetyl-CoA + HCO3- → ADP + Orthophosphate + Malonyl-CoA in the cytosol. acetyl-CoA:carbon-dioxide ligase (ADP-forming), encoded by K01946 or K01961 or K01962 or K01963 or K01964 or K02160 or K11262 or K11263 or K15036 or K15037 or K18472 or K18603 or K18604 or K18605 or K19312 or K22568.
- p-Coumaroyl-CoA + 3 Malonyl-CoA → Naringenin chalcone + 4 CoA + 3 CO2 in the cytosol. malonyl-CoA:4-coumaroyl-CoA malonyltransferase(cyclizing), encoded by K00660.
- Malonyl-CoA → Acetyl-CoA + CO2 in the cytosol. malonyl-CoA carboxy-lyase (acetyl-CoA-forming), encoded by K01578.
- N4-Hydroxy-1-aminopropane + Acetyl-CoA → N4-Acetyl-N4-hydroxy-1-aminopropane + CoA in the cytosol. R13594, encoded by K28694.
- N4-Acetyl-N4-hydroxy-1-aminopropane + Citrate + ATP → N1-Citryl-N4-acetyl-N4-hydroxy-1-aminopropane + Diphosphate + AMP in the cytosol. R13595, encoded by K28695.
- N4-Acetyl-N4-hydroxy-1-aminopropane + N1-Citryl-N4-acetyl-N4-hydroxy-1-aminopropane + ATP → Schizokinen + Diphosphate + AMP in the cytosol. R13596, encoded by K28696.
- Schizokinen → Rhizobactin 1021 in the cytosol. R13597, no gene assigned.
- OPC4-CoA + Acetyl-CoA → CoA + 3-Oxo-OPC6-CoA in the cytosol. rxn07685, encoded by K00632 or K07513.
- Acetyl-CoA + dTDP-3-amino-3,6-dideoxy-alpha-D-galactopyranose → CoA + dTDP-3-acetamido-3,6-dideoxy-alpha-D-galactopyranose in the cytosol. acetyl-CoA:dTDP-3-amino-3,6-dideoxy-alpha-D-galactopyranose 3-N-acetyltransferase, encoded by K20681.
- L-Lysine + Acetyl-CoA → N6-Acetyl-L-lysine + CoA in the cytosol. acetyl-CoA:L-lysine N6-acetyltransferase, encoded by K18854.
- Acetyl-CoA + Deacetylvindoline → CoA + Vindoline in the cytosol. acetyl-CoA:17-O-deacetylvindoline 17-O-acetyltransferase, encoded by K12698.
- Vindoline + Catharanthine → 3',4'-Anhydrovinblastine in the cytosol. rxn04089, encoded by K27796.
- 3',4'-Anhydrovinblastine → Vinblastine in the cytosol. rxn04090, no gene assigned.
- Vinblastine → Vincristine in the cytosol. rxn04091, no gene assigned.
- Acetyl-CoA + H2O + 2-Oxoglutarate → (R)-2-Hydroxybutane-1,2,4-tricarboxylate + CoA in the cytosol. acetyl-CoA:2-oxoglutarate C-acetyltransferase (thioester-hydrolysing, carboxymethyl forming), encoded by K01655 or K02594 or K10977.
- (R)-2-Hydroxybutane-1,2,4-tricarboxylate → (Z)-But-1-ene-1,2,4-tricarboxylate + H2O in the cytosol. (R)-2-hydroxybutane-1,2,4-tricarboxylate hydro-lyase, encoded by K16792 or K16793 or K17450.
- (R)-2-Hydroxybutane-1,2,4-tricarboxylate → Homoisocitrate in the cytosol. (R)-2-hydroxybutane-1,2,4-tricarboxylate hydro-lyase [(1R,2S)-1-hydroxybutane-1,2,4-tricarboxylate-forming], encoded by K16792 or K16793.
- Homoisocitrate → (Z)-But-1-ene-1,2,4-tricarboxylate + H2O in the cytosol. homoisocitrate hydro-lyase, encoded by K01705 or K16792 or K16793.
- Homoisocitrate + NAD+ → 2-Oxoadipate + CO2 + NADH + H+ in the cytosol. (1R,2S)-1-hydroxybutane-1,2,4-tricarboxylate:NAD+ oxidoreductase (decarboxylating);, encoded by K05824 or K10978 or K17753.
- 2-Oxoadipate + Ammonia + NAD+ → 2-Aminomuconate + NADH + H+ + H2O in the cytosol. rxn01421, no gene assigned.
- 2-Aminomuconate + H2O → gamma-Oxalocrotonate + Ammonia in the cytosol. 2-aminomuconate aminohydrolase, encoded by K15067.
- 2-Oxoadipate + Ammonia + NADP+ → 2-Aminomuconate + NADPH + H+ + H2O in the cytosol. rxn01422, no gene assigned.
- 2-Oxoadipate + CoA + NAD+ → Glutaryl-CoA + CO2 + NADH + H+ in the cytosol. 2-oxoadipate dehydrogenase complex, encoded by K00382 or K00658 or K15791.
- Glutaryl-CoA + Electron-transferring flavoprotein → Crotonoyl-CoA + Reduced electron-transferring flavoprotein + CO2 in the cytosol. glutaryl-CoA:electron-transfer flavoprotein 2,3-oxidoreductase (decarboxylating), encoded by K00252.
- 2-Oxoadipate + Oxygen → (R)-2-Hydroxyglutarate + CO2 in the cytosol. 2-oxoadipate dioxygenase/carboxy lyase, encoded by K25986 or K28522.
- (R)-2-Hydroxyglutarate → 2-Oxoglutarate in the cytosol. R13036, encoded by K26063.
- Dihydroanhydropodorhizol + 2-Oxoglutarate + Oxygen → Deoxypodophyllotoxin + Succinate + CO2 + H2O in the cytosol. (-)-yatein,2-oxoglutarate:oxygen oxidoreductase (ring-forming), encoded by K21202.
- Deoxypodophyllotoxin → Podophyllotoxin in the cytosol. R12127, no gene assigned.
- O-Carbamoyl-deacetylcephalosporin C + 2-Oxoglutarate + Oxygen → 7a-Hydroxy-O-carbamoyl-deacetylcephalosporin C + Succinate + CO2 in the cytosol. rxn03614, no gene assigned.
- L-Isoleucine + 2-Oxoglutarate → (S)-3-Methyl-2-oxopentanoic acid + L-Glutamate in the cytosol. L-isoleucine:2-oxoglutarate aminotransferase, encoded by K00826.
- (S)-3-Methyl-2-oxopentanoic acid + Enzyme N6-(lipoyl)lysine → [Dihydrolipoyllysine-residue (2-methylpropanoyl)transferase] S-(2-methylbutanoyl)dihydrolipoyllysine + CO2 in the cytosol. (S)-3-methyl-2-oxopentanoate:[dihydrolipoyllysine-residue (2-methylpropanoyl)transferase] lipoyllysine 2-oxidoreductase (decarboxylating, acceptor-2-methylpropanoylating), encoded by K00166 or K00167 or K11381.
- L-Kynurenine + 2-Oxoglutarate → 4-(2-Aminophenyl)-2,4-dioxobutanoate + L-Glutamate in the cytosol. L-kynurenine:2-oxoglutarate aminotransferase, encoded by K00816 or K00825 or K14264.
- 4-(2-Aminophenyl)-2,4-dioxobutanoate → 4-Hydroxy-2-quinolinecarboxylic acid + H2O in the cytosol. rxn02467, no gene assigned.
- Desacetoxyvindoline + 2-Oxoglutarate + Oxygen → Deacetylvindoline + Succinate + CO2 in the cytosol. desacetoxyvindoline,2-oxoglutarate:oxygen oxidoreductase (4b-hydroxylating), encoded by K12697.
- L-Phenylalanine + 2-Oxoglutarate → Phenylpyruvate + L-Glutamate in the cytosol. L-phenylalanine:2-oxoglutarate aminotransferase, encoded by K00811 or K00812 or K00813 or K00815 or K00817 or K00832 or K00838 or K05821 or K11358 or K14454 or K14455 or K15849.
- Phenylpyruvate → 2-Hydroxy-3-phenylpropenoate in the cytosol. phenylpyruvate keto-enol-isomerase, encoded by K07253.
- Proclavaminic acid + Oxygen + 2-Oxoglutarate → Dihydroclavaminic acid + CO2 + Succinate + H2O in the cytosol. proclavaminate,2-oxoglutarate:oxygen oxidoreductase (cyclyzing), encoded by K12675.
- dTDP-3-amino-3,6-dideoxy-alpha-D-galactopyranose + 2-Oxoglutarate → dTDP-3-dehydro-6-deoxy-alpha-D-galactopyranose + L-Glutamate in the cytosol. dTDP-3-amino-3,6-dideoxy-alpha-D-galactopyranose:2-oxoglutarate aminotransferase, encoded by K20680.
- Kanosamine 6-phosphate + 2-Oxoglutarate → 3-Dehydro-D-glucose 6-phosphate + L-Glutamate in the cytosol. kanosamine-6-phosphate:2-oxoglutarate aminotransferase, encoded by K18653.
- L-erythro-4-Hydroxyglutamate + 2-Oxoglutarate → (4R)-4-Hydroxy-2-oxoglutarate + L-Glutamate in the cytosol. L-erythro-4-hydroxyglutamate:2-oxoglutarate aminotransferase, encoded by K00811 or K00812 or K00813 or K11358 or K14454 or K14455.
- (4R)-4-Hydroxy-2-oxoglutarate → Pyruvate + Glyoxylate in the cytosol. 4-hydroxy-2-oxoglutarate glyoxylate-lyase (pyruvate-forming), encoded by K18123.
- D-Aspartate + (4R)-4-Hydroxy-2-oxoglutarate → Oxaloacetate + L-erythro-4-Hydroxyglutamate in the cytosol. D-aspartate:2-oxoglutarate aminotransferase, encoded by K00824.
- L-erythro-4-Hydroxyglutamate + NADH + H+ → L-4-Hydroxyglutamate semialdehyde + NAD+ + H2O in the cytosol. L-erythro-4-hydroxyglutamate:NAD+ oxidoreductase, encoded by K00294 or K13821.
- N-Acetylornithine + 2-Oxoglutarate → N-Acetyl-L-glutamate 5-semialdehyde + L-Glutamate in the cytosol. N2-acetyl-L-ornithine:2-oxoglutarate aminotransferase, encoded by K00818 or K00821.
- N6-Acetyl-LL-2,6-diaminoheptanedioate + 2-Oxoglutarate → N-Acetyl-L-2-amino-6-oxopimelate + L-Glutamate in the cytosol. Acetyl-L,L-diaminopimelate aminotransferase, encoded by K00841.
- L-Ornithine + 2-Oxoglutarate → L-Glutamate 5-semialdehyde + L-Glutamate in the cytosol. L-ornithine:2-oxo-acid aminotransferase, encoded by K00819.
- L-Glutamate 5-semialdehyde → (S)-1-Pyrroline-5-carboxylate + H2O in the cytosol. L-glutamate 5-semialdehyde dehydratase (spontaneous), no gene assigned.
- L-Glutamate 5-semialdehyde + NAD+ + H2O → L-Glutamate + NADH + H+ in the cytosol. L-glutamate gamma-semialdehyde:NAD+ oxidoreductase, encoded by K00294 or K13821.
- L-Glutamate 5-semialdehyde + Orthophosphate + NADP+ → L-Glutamyl 5-phosphate + NADPH + H+ in the cytosol. L-glutamate-5-semialdehyde:NADP+ 5-oxidoreductase (phosphorylating), encoded by K00147 or K12657.
- L-Glutamate 5-semialdehyde + NADP+ + H2O → L-Glutamate + NADPH + H+ in the cytosol. R13148, encoded by K00294 or K13821.
- 2'-Deoxymugineic acid + 2-Oxoglutarate + Oxygen → 3-Epihydroxy-2'-deoxymugineic acid + Succinate + CO2 in the cytosol. 2'-deoxymugineic acid,2-oxoglutarate:oxygen oxidoreductase (3-hydroxylating), encoded by K18054.
- 3-Epihydroxy-2'-deoxymugineic acid + 2-Oxoglutarate + Oxygen → 3-Epihydroxymugineic acid + Succinate + CO2 in the cytosol. 3-epihydroxy-2'-deoxymugineic acid,2-oxoglutarate:oxygen oxidoreductase (2-hydroxylating), encoded by K18054.
- UDP-2-acetamido-4-amino-2,4,6-trideoxy-alpha-D-glucose + 2-Oxoglutarate → UDP-2-acetamido-4-dehydro-2,6-dideoxyglucose + L-Glutamate in the cytosol. UDP-4-amino-4,6-dideoxy-N-acetyl-alpha-D-glucosamine:2-oxoglutarate aminotransferase, encoded by K15910 or K24280.
- L-Tyrosine + 2-Oxoglutarate → 3-(4-Hydroxyphenyl)pyruvate + L-Glutamate in the cytosol. L-tyrosine:2-oxoglutarate aminotransferase, encoded by K00811 or K00812 or K00813 or K00815 or K00817 or K00832 or K00838 or K05821 or K11358 or K14454 or K14455 or K15849.
- 3-(4-Hydroxyphenyl)pyruvate + Oxygen → Homogentisate + CO2 in the cytosol. 4-hydroxyphenylpyruvate:oxygen oxidoreductase (hydroxylating,decarboxylating), encoded by K00457.
- Homogentisate + all-trans-Nonaprenyl diphosphate → 2-Methyl-6-solanyl-1,4-benzoquinol + Diphosphate + CO2 in the cytosol. all-trans-nonaprenyl-diphosphate:homogentisate nonaprenyltransferase (decarboxylating), encoded by K12501.
- S-Adenosyl-L-methionine + 2-Methyl-6-solanyl-1,4-benzoquinol → S-Adenosyl-L-homocysteine + Plastoquinol-9 in the cytosol. S-adenosyl-L-methionine:2-methyl-6-solanyl-1,4-benzoquinol C3-methyltransferase, encoded by K12502 or K18534.
- Homogentisate + Oxygen → Gentisate aldehyde + CO2 + H2O in the cytosol. rxn01826, no gene assigned.
- Homogentisate + Oxygen → 4-Maleylacetoacetate in the cytosol. homogentisate:oxygen 1,2-oxidoreductase (decyclizing), encoded by K00451.
- 4-Maleylacetoacetate → 4-Fumarylacetoacetate in the cytosol. 4-maleylacetoacetate cis-trans-isomerase, encoded by K01800.
- 3-(4-Hydroxyphenyl)pyruvate + Oxygen → (S)-4-Hydroxymandelate + CO2 in the cytosol. 4-hydroxyphenylpyruvate:oxygen oxidoreductase (decarboxylating), encoded by K16421.
- (S)-4-Hydroxymandelate + Oxygen → 4-Hydroxyphenylglyoxylate + Hydrogen peroxide in the cytosol. (S)-4-hydroxymandelate:oxygen 1-oxidoreductase, encoded by K16422.
- 4-Hydroxyphenylglyoxylate + L-Tyrosine → L-4-Hydroxyphenylglycine + 3-(4-Hydroxyphenyl)pyruvate in the cytosol. rxn04475, encoded by K16423.
- 3-(4-Hydroxyphenyl)pyruvate → 2-Hydroxy-3-(4-hydroxyphenyl)propenoate in the cytosol. 3-(4-hydroxyphenyl)pyruvate keto-enol-isomerase, encoded by K07253.
- 5 ATP + 3 L-4-Hydroxyphenylglycine + L-Arginine + L-Serine + H2O → 5 AMP + 5 Diphosphate + Nocardicin G + L-4-Hydroxyphenylglycyl-L-arginine in the cytosol. R10880, encoded by K05375 or K19102 or K19103.
- Nocardicin G → Nocardicin E in the cytosol. R10903, no gene assigned.
- S-Adenosyl-L-methionine + Nocardicin E → 5'-Methylthioadenosine + Isonocardicin A in the cytosol. S-adenosyl-L-methionine:nocardicin-E 3-amino-3-carboxypropyltransferase, encoded by K19104.
- 5'-Methylthioadenosine + Orthophosphate → Adenine + S-Methyl-5-thio-D-ribose 1-phosphate in the cytosol. S-methyl-5'-thioadenosine:phosphate S-methyl-5-thio-alpha-D-ribosyl-transferase, encoded by K00772 or K05810.
- 5'-Methylthioadenosine + H2O → Adenine + 5-Methylthio-D-ribose in the cytosol. methylthioadenosine methylthioribohydrolase, encoded by K01243 or K01244 or K18284.
- ATP + 5-Methylthio-D-ribose → ADP + S-Methyl-5-thio-D-ribose 1-phosphate in the cytosol. ATP:S5-methyl-5-thio-D-ribose 1-phosphotransferase, encoded by K00899.
- Isonocardicin A → Nocardicin A in the cytosol. nocardicin-A epimerase;, encoded by K19105.
- S-Adenosyl-L-methionine + Nocardicin G → 5'-Methylthioadenosine + Isonocardicin C in the cytosol. S-adenosyl-L-methionine:nocardicin-G 3-amino-3-carboxypropyltransferase, encoded by K19104.
- Isonocardicin C → Nocardicin C in the cytosol. nocardicin-C epimerase, encoded by K19105.
- L-Leucine + 2-Oxoglutarate → 4-Methyl-2-oxopentanoate + L-Glutamate in the cytosol. L-leucine:2-oxoglutarate aminotransferase, encoded by K00826.
- 4-Methyl-2-oxopentanoate + CO2 → (2S)-2-Isopropyl-3-oxosuccinate in the cytosol. 2-Oxo-4-methyl-3-carboxypentanoate decarboxylation, no gene assigned.
- 4-Methyl-2-oxopentanoate + Enzyme N6-(lipoyl)lysine → [Dihydrolipoyllysine-residue (2-methylpropanoyl)transferase] S-(3-methylbutanoyl)dihydrolipoyllysine + CO2 in the cytosol. 4-methyl-2-oxopentanoate:[dihydrolipoyllysine-residue (2-methylpropanoyl)transferase] lipoyllysine 2-oxidoreductase (decarboxylating, acceptor-2-methylpropanoylating), encoded by K00166 or K00167 or K11381.
- Putrescine + 2-Oxoglutarate → 4-Aminobutyraldehyde + L-Glutamate in the cytosol. putrescine:2-oxoglutarate aminotransferase, encoded by K09251.
- 4-Aminobutyraldehyde + NAD+ + H2O → 4-Aminobutanoate + NADH + H+ in the cytosol. 4-aminobutanal:NAD+ 1-oxidoreductase;, encoded by K00128 or K00137 or K00149 or K12254 or K14085.
- ATP + L-Histidine + 4-Aminobutanoate → ADP + Orthophosphate + Homocarnosine in the cytosol. L-histidine:4-aminobutanoate ligase (ADP-forming), encoded by K14755.
- Homocarnosine + H2O → 4-Aminobutanoate + L-Histidine in the cytosol. alpha-aminobutyryl histidine hydrolase, encoded by K05604 or K08660.
- L-Histidine → Urocanate + Ammonia in the cytosol. L-histidine ammonia-lyase (urocanate-forming), encoded by K01745.
- L-Histidine → D-Histidine in the cytosol. histidine racemase, encoded by K01780.
- S-Adenosyl-L-methionine + D-Histidine → (2S)-2-Amino-4-{[(1R)-1-carboxy-2-(1H-imidazol-4-yl)ethyl]amino}butanoate + 5'-Methylthioadenosine in the cytosol. S-adenosyl-L-methionine:D-histidine N-[(3S)-3-amino-3-carboxypropyl]-transferase, encoded by K23120.
- L-Histidine → Histamine + CO2 in the cytosol. L-histidine carboxy-lyase (histamine-forming), encoded by K01590.
- S-Adenosyl-L-methionine + Histamine → S-Adenosyl-L-homocysteine + N-Methylhistamine in the cytosol. S-adenosyl-L-methionine:histamine N-tele-methyltransferase, encoded by K00546.
- N-Methylhistamine + H2O + Oxygen → Methylimidazole acetaldehyde + Ammonia + Hydrogen peroxide in the cytosol. N-methylhistamine:oxygen oxidoreductase (deaminating), encoded by K00274 or K11182.
- Methylimidazole acetaldehyde + NAD+ + H2O → Methylimidazoleacetic acid + NADH + H+ in the cytosol. 3-methylimidazole acetaldehyde:NAD+ oxidoreductase, encoded by K00129.
- Histamine + Oxygen + H2O → Imidazole-4-acetaldehyde + Ammonia + Hydrogen peroxide in the cytosol. 1H-imidazole-4-ethanamine:oxygen oxidoreductase (deaminating) (copper-containing), encoded by K11182.
- Imidazole-4-acetaldehyde + NAD+ + H2O → Imidazole-4-acetate + NADH + H+ in the cytosol. imidazole acetaldehyde:NAD+ oxidoreductase, encoded by K00128 or K00149 or K14085.
- Imidazole-4-acetate + Oxygen + NADH + H+ → 4-Imidazolone-5-acetate + NAD+ + H2O in the cytosol. imidazole-4-acetate,NADH:oxygen oxidoreductase (5-hydroxylating), no gene assigned.
- 4-Aminobutyraldehyde + NADP+ + H2O → 4-Aminobutanoate + NADPH + H+ in the cytosol. 4-aminobutyraldehyde:NAD+ oxidoreductase, encoded by K00128 or K00149 or K14085.
- Naringenin + 2-Oxoglutarate + Oxygen → Dihydrokaempferol + Succinate + CO2 in the cytosol. flavanone,2-oxoglutarate:oxygen oxidoreductase (3-hydroxylating), encoded by K00475.
- N6,N6,N6-Trimethyl-L-lysine + 2-Oxoglutarate + Oxygen → (3S)-3-Hydroxy-N6,N6,N6-trimethyl-L-lysine + Succinate + CO2 in the cytosol. N6,N6,N6-trimethyl-L-lysine,2-oxoglutarate:oxygen oxidoreductase (3-hydroxylating), encoded by K00474.
- UDP-4-amino-4,6-dideoxy-N-acetyl-beta-L-altrosamine + 2-Oxoglutarate → UDP-2-acetamido-2,6-dideoxy-beta-L-arabino-hexos-4-ulose + L-Glutamate in the cytosol. UDP-4-amino-4,6-dideoxy-N-acetyl-beta-L-altrosamine:2-oxoglutarate aminotransferase, encoded by K15895.
- UDP-2-acetamido-2,6-dideoxy-beta-L-arabino-hexos-4-ulose → UDP-2-acetamido-2,6-dideoxy-beta-L-lyxo-4-hexulose in the cytosol. R12553, encoded by K19068.
- UDP-2-acetamido-2,6-dideoxy-beta-L-lyxo-4-hexulose + NADPH + H+ → UDP-2-acetamido-2,6-dideoxy-beta-L-talose + NADP+ in the cytosol. R12552, encoded by K19068.
- UDP-2-acetamido-2,6-dideoxy-beta-L-talose → UDP-N-acetyl-beta-L-fucosamine in the cytosol. UDP-2-acetamido-2,6-dideoxy-beta-L-talose 2-epimerase, encoded by K24258.
- UDP-N-acetyl-beta-L-fucosamine → UDP-2,6-dideoxy-2-acetamidino-beta-L-galactose in the cytosol. R12584, encoded by K24259.
- L-Proline + 2-Oxoglutarate + Oxygen → Hydroxyproline + Succinate + CO2 in the cytosol. L-proline,2-oxoglutarate:oxygen oxidoreductase (4-hydroxylating), encoded by K00472.
- Hydroxyproline → (S)-1-Pyrroline-5-carboxylate + H2O in the cytosol. trans-4-hydroxy-L-proline hydro-lyase, encoded by K23121.
- Hydroxyproline + NAD+ → L-1-Pyrroline-3-hydroxy-5-carboxylate + NADH + H+ in the cytosol. trans-4-hydroxy-L-proline:NAD+ 5-oxidoreductase, encoded by K00286.
- L-1-Pyrroline-3-hydroxy-5-carboxylate + NADP+ + 2 H2O → L-erythro-4-Hydroxyglutamate + NADPH + H+ in the cytosol. L-1-pyrroline-3-hydroxy-5-carboxylate:NADP+ oxidoreductase, encoded by K00294 or K13821.
- L-1-Pyrroline-3-hydroxy-5-carboxylate + H2O → L-4-Hydroxyglutamate semialdehyde in the cytosol. L-1-Pyrroline-3-hydroxy-5-carboxylate spontaneous conversion to L-4-Hydroxyglutamate semialdehyde, mitochondrial, no gene assigned.
- L-1-Pyrroline-3-hydroxy-5-carboxylate + NAD+ + 2 H2O → L-erythro-4-Hydroxyglutamate + NADH + H+ in the cytosol. L-1-pyrroline-3-hydroxy-5-carboxylate:NAD+ oxidoreductase, encoded by K00294 or K13821.
- Hydroxyproline + NADP+ → L-1-Pyrroline-3-hydroxy-5-carboxylate + NADPH + H+ in the cytosol. trans-4-hydroxy-L-proline:NADP+ 5-oxidoreductase, encoded by K00286.
- Hydroxyproline → cis-4-Hydroxy-D-proline in the cytosol. trans-4-hydroxy-L-proline 2-epimerase, encoded by K12658.
- cis-4-Hydroxy-D-proline + Oxygen → 1-Pyrroline-4-hydroxy-2-carboxylate + Hydrogen peroxide in the cytosol. cis-4-hydroxy-D-proline:oxygen oxidoreductase (deaminating), encoded by K00273.
- 1-Pyrroline-4-hydroxy-2-carboxylate + H2O → 2,5-Dioxopentanoate + Ammonia in the cytosol. 1-pyrroline-4-hydroxy-2-carboxylate aminohydrolase (decyclizing), encoded by K21062.
- cis-4-Hydroxy-D-proline + Acceptor → 1-Pyrroline-4-hydroxy-2-carboxylate + Reduced acceptor in the cytosol. cis-4-hydroxy-D-proline:acceptor oxidoreductase, encoded by K21060 or K21061 or K22549 or K22550.
- Hydroxyproline + Quinone → L-1-Pyrroline-3-hydroxy-5-carboxylate + Hydroquinone in the cytosol. trans-4-hydroxy-L-proline:quinone oxidoreductase, encoded by K11394.
- dTDP-4-amino-4,6-dideoxy-D-galactose + 2-Oxoglutarate → dTDP-4-oxo-6-deoxy-D-glucose + L-Glutamate in the cytosol. dTDP-4-amino-4,6-dideoxy-D-galactose:2-oxoglutarate aminotransferase, encoded by K02805.
- D-Phenylalanine + 2-Oxoglutarate → Phenylpyruvate + D-Glutamate in the cytosol. D-phenylalanine:2-oxoglutarate aminotransferase, encoded by K00824.
- D-Glutamate → 5-Oxo-D-proline + H2O in the cytosol. D-glutamate hydro-lyase (cyclizing; 5-oxo-D-proline-forming), encoded by K22210.
- GDP-4-amino-4,6-dideoxy-alpha-D-mannose + 2-Oxoglutarate → GDP-4-dehydro-6-deoxy-D-mannose + L-Glutamate in the cytosol. GDP-4-amino-4,6-dideoxy-alpha-D-mannose:2-oxoglutarate aminotransferase, encoded by K13010.
- Codeine + 2-Oxoglutarate + Oxygen → Morphine + Formaldehyde + Succinate + CO2 in the cytosol. codeine,2-oxoglutarate:oxygen oxidoreductase (3-O-demethylating), encoded by K14975.
- Morphine + NADP+ → Morphinone + NADPH + H+ in the cytosol. morphine:NAD(P)+ 6-oxidoreductase, encoded by K03378 or K13394.
- Morphine + NAD+ → Morphinone + NADH + H+ in the cytosol. morphine:NAD+ 6-oxidoreductase, encoded by K03378.
- O-Phospho-L-serine + 2-Oxoglutarate → 3-Phosphonooxypyruvate + L-Glutamate in the cytosol. 3-phosphoserine:2-oxoglutarate aminotransferase, encoded by K00831 or K28205.
- N-Succinyl-LL-2,6-diaminoheptanedioate + 2-Oxoglutarate → N-Succinyl-2-L-amino-6-oxoheptanedioate + L-Glutamate in the cytosol. N-succinyl-L-2,6-diaminoheptanedioate:2-oxoglutarate amino-transferase, encoded by K00821 or K14267.
- L-3-Aminoisobutanoate + 2-Oxoglutarate → (S)-Methylmalonate semialdehyde + L-Glutamate in the cytosol. L-3-amino-isobutanoate:2-oxoglutarate aminotransferase, encoded by K07250 or K13524.
- (S)-Methylmalonate semialdehyde + CoA + NAD+ → Propanoyl-CoA + CO2 + NADH + H+ in the cytosol. (S)-methylmalonate semialdehyde:NAD+ oxidoreductase (CoA-propanoylating), encoded by K00140.
- Propanoyl-CoA + NADP+ → Propenoyl-CoA + NADPH + H+ in the cytosol. propanoyl-CoA:NADP+ 2-oxidoreductase;, encoded by K14469 or K15020 or K19745.
- Propanoyl-CoA + Chenodeoxycholoyl-CoA → CoA + 3alpha,7alpha-Dihydroxy-5beta-24-oxocholestanoyl-CoA in the cytosol. propanoyl-CoA:acetyl-CoA C-acyltransferase;, encoded by K08764.
- ATP + Propanoyl-CoA + HCO3- → ADP + Orthophosphate + (S)-Methylmalonyl-CoA in the cytosol. propanoyl-CoA:carbon-dioxide ligase (ADP-forming), encoded by K01964 or K01965 or K01966 or K11263 or K15036 or K15037 or K15052 or K18472 or K18603 or K18604 or K18605 or K19312 or K22568 or K27094 or K27095.
- 5 (S)-Methylmalonyl-CoA + Malonyl-CoA + 5 NADPH + 5 H+ → 10-Deoxymethynolide + 6 CoA + 6 CO2 + 5 NADP+ + 2 H2O in the cytosol. (2S)-methylmalonyl-CoA:malonyl-CoA malonyltransferase (10-deoxymethynolide forming), encoded by K16000 or K16001 or K16002.
- 10-Deoxymethynolide + dTDP-D-desosamine → 10-Deoxymethymycin + dTDP in the cytosol. dTDP-3-dimethylamino-3,4,6-trideoxy-alpha-D-glucopyranose:10-deoxymethynolide 3-dimethylamino-4,6-dideoxy-alpha-D-glucosyltransferase, encoded by K16004 or K16005.
- 10-Deoxymethymycin + 2 Reduced ferredoxin + Oxygen + 2 H+ → Methymycin + 2 Oxidized ferredoxin + H2O in the cytosol. 10-deoxymethymycin,reduced ferredoxin:oxygen oxidoreductase (methymycin-forming), encoded by K16006.
- (S)-Methylmalonyl-CoA + H2O → Methylmalonate + CoA in the cytosol. (S)-methylmalonyl-CoA hydrolase, no gene assigned.
- Methylmalonate + Hydrogen peroxide → (S)-Methylmalonate semialdehyde + Oxygen + H2O in the cytosol. (S)-methylmalonate semialdehyde:oxygen oxidoreductase, encoded by K00157.
- (S)-Methylmalonate semialdehyde + CoA + NAD+ → (R)-Methylmalonyl-CoA + NADH + H+ in the cytosol. 3-Oxopropanoate:NAD+ oxidoreductase (decarboxylating,, no gene assigned.
- (R)-Methylmalonyl-CoA → Succinyl-CoA in the cytosol. (R)-methylmalonyl-CoA CoA-carbonylmutase, encoded by K01847 or K01848 or K01849.
- Succinyl-CoA + L-Homoserine → CoA + O-Succinyl-L-homoserine in the cytosol. succinyl-CoA:L-homoserine O-succinyltransferase, encoded by K00641 or K00651.
- O-Succinyl-L-homoserine + H2O → 2-Oxobutanoate + Succinate + Ammonia in the cytosol. O-succinyl-L-homoserine succinate-lyase (deaminating; 2-oxobutanoate-forming), encoded by K01739.
- O-Succinyl-L-homoserine + L-Selenocysteine → L-Selenocystathionine + Succinate in the cytosol. O4-succinyl-L-homoserine:L-selenocysteine Se-(3-amino-3-carboxypropyl)transferase;, encoded by K01739.
- L-Selenocystathionine + H2O → Selenohomocysteine + Ammonia + Pyruvate in the cytosol. selenocystathionine L-homocysteine-lyase (deaminating), encoded by K00816 or K01760 or K14155.
- Selenohomocysteine + 5-Methyltetrahydropteroyltri-L-glutamate → L-Selenomethionine + Tetrahydropteroyltri-L-glutamate in the cytosol. 5-methyltetrahydropteroyltri-L-glutamate:L-selenohomocysteine Se-methyltransferase, encoded by K00548 or K00549 or K24042.
- ATP + L-Selenomethionine + tRNA(Met) → AMP + Diphosphate + Selenomethionyl-tRNA(Met) in the cytosol. selenomethionine:tRNAMet ligase (AMP-forming), encoded by K01874.
- S-Adenosyl-L-methionine + L-Selenomethionine → S-Adenosyl-L-homocysteine + Se-Methylselenomethionine in the cytosol. S-adenosyl-L-methionine:L-methionine S-methyltransferase, encoded by K08247.
- L-Selenomethionine + H2O → Methaneselenol + Ammonia + 2-Oxobutanoate in the cytosol. selenomethionine methanethiol-lyase (deaminating), encoded by K01758 or K01761.
- Succinyl-CoA + L-Arginine → CoA + N2-Succinyl-L-arginine in the cytosol. succinyl-CoA:L-arginine N2-succinyltransferase, encoded by K00673.
- N2-Succinyl-L-arginine + 2 H2O → N2-Succinyl-L-ornithine + CO2 + 2 Ammonia in the cytosol. N2-succinyl-L-arginine iminohydrolase (decarboxylating), encoded by K01484.
- Glutarate + Succinyl-CoA → Glutaryl-CoA + Succinate in the cytosol. R13035, encoded by K01041.
- 2 Reduced ferredoxin + Succinyl-CoA + CO2 + 2 H+ → 2 Oxidized ferredoxin + 2-Oxoglutarate + CoA in the cytosol. 2-oxoglutarate:ferredoxin oxidoreductase (decarboxylating), encoded by K00174 or K00175 or K00176 or K00177.
- Protein lysine + 2-Oxoglutarate + Oxygen → Procollagen 5-hydroxy-L-lysine + Succinate + CO2 in the cytosol. [procollagen]-L-lysine,2-oxoglutarate:oxygen oxidoreductase (5-hydroxylating), encoded by K00473 or K13645 or K13646 or K13647.
- UDP-alpha-D-galactose + Procollagen 5-hydroxy-L-lysine → UDP + 5-(D-Galactosyloxy)-L-lysine-procollagen in the cytosol. UDP-alpha-D-galactose:procollagen-5-hydroxy-L-lysine D-galactosyltransferase, encoded by K11703 or K13646.
- ATP + 2-[(L-Alanin-3-ylcarbamoyl)methyl]-3-(2-aminoethylcarbamoyl)-2-hydroxypropanoate + 2-Oxoglutarate → AMP + Diphosphate + Staphyloferrin B in the cytosol. 2-[(L-alanin-3-ylcarbamoyl)methyl]-3-(2-aminoethylcarbamoyl)-2-hydroxypropanoate:2-oxoglutarate ligase (staphyloferrin B-forming), encoded by K23375.
- Succinyl-CoA + (S)-2-Methylmalate → Succinate + (3S)-Citramalyl-CoA in the cytosol. succinyl-CoA:(S)-citramalate CoA-transferase, encoded by K14471 or K14472 or K18289.
- Succinyl-CoA + Itaconate → Succinate + Itaconyl-CoA in the cytosol. succinyl-CoA:itaconate CoA-transferase, encoded by K18288 or K18289.
- (R)-Methylmalonyl-CoA → (S)-Methylmalonyl-CoA in the cytosol. methylmalonyl-CoA epimerase, encoded by K05606.
- (S)-Methylmalonyl-CoA → Propanoyl-CoA + CO2 in the cytosol. (S)-methylmalonyl-CoA carboxy-lyase (propanoyl-CoA-forming), encoded by K11264 or K18426.
- Propanoyl-CoA + Oxygen → Propenoyl-CoA + Hydrogen peroxide in the cytosol. propanoyl-CoA:oxygen 2-oxidoreductase, encoded by K00232.
- Electron-transferring flavoprotein + Propanoyl-CoA → Reduced electron-transferring flavoprotein + Propenoyl-CoA in the cytosol. propanoyl-CoA:electron-transfer flavoprotein 2,3-oxidoreductase, encoded by K00248.
- Propanoyl-CoA + Orthophosphate → Propanoyl phosphate + CoA in the cytosol. propanoyl-CoA:phosphate propanoyltransferase, encoded by K00625 or K13788 or K13923 or K15024.
- Propanoyl-CoA + Enzyme N6-(dihydrolipoyl)lysine → CoA + Enzyme N6-(S-propyldihydrolipoyl)lysine in the cytosol. propanoyl-CoA:enzyme N6-(dihydrolipoyl)lysine S-propanoyltransferase, encoded by K09699.
- Propanoyl-CoA + Acetyl-CoA → CoA + 2-Methylacetoacetyl-CoA in the cytosol. acetyl-CoA:propanoyl-CoA 2-C-acetyltransferase;, encoded by K00632 or K07508 or K07509 or K07513.
- 6 (S)-Methylmalonyl-CoA + Malonyl-CoA + 5 NADPH + 5 H+ → Narbonolide + 7 CoA + 7 CO2 + 5 NADP+ + 2 H2O in the cytosol. (2S)-methylmalonyl-CoA:malonyl-CoA malonyltransferase (narbonolide forming), encoded by K16000 or K16001 or K16002 or K16003.
- Narbonolide + dTDP-D-desosamine → Narbomycin + dTDP in the cytosol. dTDP-3-dimethylamino-3,4,6-trideoxy-alpha-D-glucopyranose:narbonolide 3-dimethylamino-4,6-dideoxy-alpha-D-glucosyltransferase, encoded by K16004 or K16005.
- Narbomycin + 2 Reduced ferredoxin + 2 H+ + Oxygen → Pikromycin + 2 Oxidized ferredoxin + H2O in the cytosol. narbomycin,reduced ferredoxin:oxygen oxidoreductase (pikromycin-forming), encoded by K16006.
- (S)-Methylmalonate semialdehyde + NAD+ + H2O → Methylmalonate + NADH + H+ in the cytosol. (S)-methylmalonate semialdehyde:NAD+ oxidoreductase, encoded by K00128 or K00149 or K14085.
- Methylmalonate + CoA + ATP → (R)-Methylmalonyl-CoA + AMP + Diphosphate in the cytosol. methylmalonate:CoA ligase (AMP-forming), encoded by K18660 or K18661.
- Methylmalonate → (S)-Methylmalonate semialdehyde in the cytosol. rxn02731, no gene assigned.
- (4Z,7Z,10Z,13Z,16Z)-Docosapentaenoyl-CoA + Acetyl-CoA → CoA + (6Z,9Z,12Z,15Z,18Z)-3-Oxotetracosapentaenoyl-CoA in the cytosol. (4Z,7Z,10Z,13Z,16Z)-docosapentaenoyl-CoA:acetyl-CoA C-acyltransferase, encoded by K07513 or K08764.
- Acetyl-CoA + Orthophosphate → CoA + Acetyl phosphate in the cytosol. acetyl-CoA:phosphate acetyltransferase, encoded by K00625 or K04020 or K13788 or K15024.
- Acetyl-CoA + Malonyl-[acyl-carrier protein] → Acetoacetyl-[acp] + CoA + CO2 in the cytosol. acetyl-CoA:malonyl-[acyl-carrier protein] C-acetyltransferase (decarboxylating), encoded by K00648 or K18473.
- Acetyl-CoA + 5 Malonyl-CoA + 2 NADPH + 2 H+ → 2-Hydroxy-5-methyl-1-naphthoate + 6 CoA + 5 CO2 + 3 H2O + 2 NADP+ in the cytosol. malonyl-CoA:acetyl-CoA malonyltransferase (2-hydroxy-5-methyl-1-naphthoic acid forming), encoded by K20422.
- 2-Hydroxy-5-methyl-1-naphthoate + 2 Reduced ferredoxin + 2 H+ + Oxygen → 2,7-Dihydroxy-5-methyl-1-naphthoate + 2 Oxidized ferredoxin + H2O in the cytosol. 2-hydroxy-5-methyl-1-naphthoate,reduced ferredoxin:oxygen oxidoreductase (7-hydroxylating), encoded by K20420.
- S-Adenosyl-L-methionine + 2,7-Dihydroxy-5-methyl-1-naphthoate → S-Adenosyl-L-homocysteine + 2-Hydroxy-7-methoxy-5-methyl-1-naphthoate in the cytosol. S-adenosyl-L-methionine:2,7-dihydroxy-5-methyl-1-naphthoate 7-O-methyltransferase, encoded by K20421.
- ATP + 2-Hydroxy-7-methoxy-5-methyl-1-naphthoate + CoA → AMP + Diphosphate + 2-Hydroxy-7-methoxy-5-methyl-1-naphthoyl-CoA in the cytosol. 2-hydroxy-7-methoxy-5-methyl-1-naphthoate:CoA ligase, encoded by K20423.
- (S)-5-Amino-3-oxohexanoic acid + Acetyl-CoA → L-3-Aminobutyryl-CoA + Acetoacetate in the cytosol. (5S)-5-amino-3-oxohexanoate:acetyl-CoA ethylamine transferase, encoded by K18013.
- L-3-Aminobutyryl-CoA → Crotonoyl-CoA + Ammonia in the cytosol. L-3-aminobutyryl-CoA ammonia-lyase, encoded by K18014.
- (+)-7-Isojasmonic acid CoA + Acetyl-CoA → CoA + 3-Oxo-OPC4-CoA in the cytosol. rxn07689, encoded by K00632 or K07513.
- 3 Malonyl-CoA + Hexanoyl-CoA → 3 CoA + 3,5,7-Trioxododecanoyl-CoA + 3 CO2 in the cytosol. malonyl-CoA:hexanoyl-CoA malonyltransferase (3,5,7-trioxododecanoyl-CoA-forming), encoded by K20503.
- 3,5,7-Trioxododecanoyl-CoA → CoA + 2,4-Dihydroxy-6-pentylbenzoate in the cytosol. 3,5,7-trioxododecanoyl-CoA CoA-lyase (2,4-dihydroxy-6-pentylbenzoate-forming), encoded by K20508.
- Geranyl diphosphate + 2,4-Dihydroxy-6-pentylbenzoate → Diphosphate + Cannabigerolate in the cytosol. geranyl-diphosphate:olivetolate geranyltransferase, encoded by K27602.
- Cannabigerolate + Oxygen → Delta9-Tetrahydrocannabinolate + Hydrogen peroxide in the cytosol. cannabigerolate:oxygen oxidoreductase (cyclizing, Delta9-tetrahydrocannabinolate-forming), encoded by K20501.
- Delta9-Tetrahydrocannabinolate → Dronabinol + CO2 in the cytosol. R12102, no gene assigned.
- Cannabigerolate + Oxygen → Cannabidiolic acid + Hydrogen peroxide in the cytosol. cannabigerolate:oxygen oxidoreductase (cyclizing, cannabidiolate-forming), encoded by K20502.
- Cannabidiolic acid → Cannabidiol + CO2 in the cytosol. R12103, no gene assigned.
- Very-long-chain acyl-CoA + Malonyl-CoA → Very-long-chain 3-oxoacyl-CoA + CO2 + CoA in the cytosol. very-long-chain acyl-CoA:malonyl-CoA C-acyltransferase (decarboxylating), encoded by K10203 or K10205 or K10244 or K10245 or K10246 or K10247 or K10248 or K10249 or K10250 or K15397.
- Anthraniloyl-CoA + 2 Malonyl-CoA → 2-Methylquinolin-4-ol + 3 CO2 + 3 CoA in the cytosol. R12049, encoded by K02078 or K14245 or K14246 or K22798.
- Malonamoyl-[acyl-carrier protein] + 8 Malonyl-CoA → 18-Carbamoyl-3,5,7,9,11,13,15,17-octaoxooctadecanoyl-[acp] + 8 CO2 + 8 CoA in the cytosol. malonyl-CoA:malonamoyl-[acyl-carrier protein] malonyltransferase, encoded by K05551 or K05552 or K05553.
- 18-Carbamoyl-3,5,7,9,11,13,15,17-octaoxooctadecanoyl-[acp] + NADPH + H+ → C-9 Reduced nonaketamide + NADP+ in the cytosol. rxn07132, encoded by K12420.
- C-9 Reduced nonaketamide → Nonaketamide monocyclic intermediate + 2 H2O in the cytosol. R09187, encoded by K14249.
- Nonaketamide monocyclic intermediate → Nonaketamide tricyclic intermediate in the cytosol. R09188, encoded by K14250.
- Nonaketamide tricyclic intermediate → Pretetramid in the cytosol. R09196, no gene assigned.
- S-Adenosyl-L-methionine + Pretetramid → S-Adenosyl-L-homocysteine + 6-Methylpretetramide in the cytosol. S-adenosyl-L-methionine:pretetramid C-methyltransferase, encoded by K14251.
- 6-Methylpretetramide + 2 NADPH + 2 H+ + 2 Oxygen → 4-Keto-anhydrotetracycline + 2 NADP+ + 2 H2O in the cytosol. 6-methylpretetramide,NADPH:oxygen oxidoreductase (4,12a-hydroxylating), encoded by K14252.
- 4-Keto-anhydrotetracycline → 4-Amino-anhydrotetracycline in the cytosol. R09197, encoded by K14254.
- 4-Amino-anhydrotetracycline + 2 S-Adenosyl-L-methionine → Anhydrotetracycline + 2 S-Adenosyl-L-homocysteine in the cytosol. S-adenosyl-L-methionine:4-amino-anhydrotetracycline N-methyltransferase, encoded by K14255.
- Anhydrotetracycline + Oxygen + NADPH + H+ → 5a,11a-Dehydrotetracycline + NADP+ + H2O in the cytosol. anhydrotetracycline,NADPH:oxygen oxidoreductase (6-hydroxylating), encoded by K14256.
- 5a,11a-Dehydrotetracycline + NADPH + H+ + Oxygen → 5a,11a-Dehydrooxytetracycline + NADP+ + H2O in the cytosol. 5a,11a-dehydrotetracycline,NADPH:oxygen oxidoreductase (5-hydroxylating), encoded by K14256.
- 6-Methylpretetramide + NADPH + Oxygen + H+ → 4-Hydroxy-6-methylpretetramide + NADP+ + H2O in the cytosol. 6-methylpretetramide,NADPH:oxygen oxidoreductase (4-hydroxylating), encoded by K14253.
- 4-Hydroxy-6-methylpretetramide + NADPH + Oxygen + H+ → 4-Keto-anhydrotetracycline + NADP+ + H2O in the cytosol. 4-hydroxy-6-methylpretetramide,NADPH:oxygen oxidoreductase (12a-hydroxylating), encoded by K14252.
- 7 Malonyl-CoA + Hexanoyl-[acp] → 7 CoA + Norsolorinic acid anthrone + Acyl-carrier protein + 7 CO2 + 2 H2O in the cytosol. malonyl-CoA:hexanoate malonyltransferase (norsolorinic acid anthrone-forming), encoded by K15316.
- Norsolorinic acid anthrone + Oxygen → Norsolorinic acid + H2O in the cytosol. norsolorinic acid anthrone:oxygen 9-oxidoreductase (norsolorinic acid-forming), encoded by K17643.
- 2-Methylpropanoyl-CoA + 3 Malonyl-CoA → 8-Methyl-6-nonenoic acid in the cytosol. R09090, no gene assigned.
- 8-Methyl-6-nonenoic acid → (6E)-8-Methylnon-6-enoyl-CoA in the cytosol. R12628, no gene assigned.
- (6E)-8-Methylnon-6-enoyl-CoA + Vanillylamine → Capsaicin + CoA in the cytosol. (6E)-8-methylnon-6-enoyl-CoA:vanillylamine 8-methylnon-6-enoyltranferase, encoded by K24277.
- Pyrrolyl-2-carboxyl-S-[acyl-carrier protein] + Malonyl-CoA + L-Serine → 4-Hydroxy-2,2'-bipyrrole-5-methanol + CoA + Acyl-carrier protein + 2 CO2 + H2O in the cytosol. R11667, encoded by K21784.
- 4-Hydroxy-2,2'-bipyrrole-5-methanol + NADP+ → 4-Hydroxy-2,2'-bipyrrole-5-carbaldehyde + NADPH + H+ in the cytosol. 4-hydroxy-2,2'-bipyrrole-5-methanal:NADP+ oxidoreductase, encoded by K21785.
- 4-Hydroxy-2,2'-bipyrrole-5-carbaldehyde + S-Adenosyl-L-methionine → 4-Methoxy-2,2'-bipyrrole-5-carbaldehyde + S-Adenosyl-L-homocysteine in the cytosol. S-adenosyl-L-methionine:4-hydroxy-2,2'-bipyrrole-5-carbaldehyde 4-O-methyltransferase, encoded by K21786 or K27675.
- 4-Methoxy-2,2'-bipyrrole-5-carbaldehyde + 2-Methyl-3-n-amyl-pyrrole + ATP → Prodigiosin + ADP + Orthophosphate in the cytosol. R11662, encoded by K21787.
- 4-Hydroxy-2,2'-bipyrrole-5-methanol + NAD+ → 4-Hydroxy-2,2'-bipyrrole-5-carbaldehyde + NADH + H+ in the cytosol. 4-hydroxy-2,2'-bipyrrole-5-methanal:NAD+ oxidoreductase, encoded by K21785.
- p-Coumaroyl-CoA + 3 Malonyl-CoA + NADPH + H+ → Isoliquiritigenin + 4 CoA + 3 CO2 + NADP+ + H2O in the cytosol. malonyl-CoA:4-coumaroyl-CoA malonyltransferase (cyclizing, reducing), encoded by K00660 or K08243.
- Isoliquiritigenin → Liquiritigenin in the cytosol. flavanone lyase (decyclizing), encoded by K01859.
- Liquiritigenin + Oxygen + [Reduced NADPH---hemoprotein reductase] → 2,7,4'-Trihydroxyisoflavanone + H2O + [Oxidized NADPH---hemoprotein reductase] in the cytosol. liquiritigenin,[reduced NADPH---hemoprotein reductase]:oxygen oxidoreductase (hydroxylating, aryl migration), encoded by K13257.
- 2,7,4'-Trihydroxyisoflavanone → Daidzein + H2O in the cytosol. 2,7,4'-trihydroxyisoflavanone hydro-lyase (daidzein-forming), encoded by K13258.
- Daidzein + S-Adenosyl-L-methionine → Formononetin + S-Adenosyl-L-homocysteine in the cytosol. S-adenosyl-L-methionine:daidzein 4'-O-methyltransferase, encoded by K13259.
- Formononetin + [Reduced NADPH---hemoprotein reductase] + Oxygen → 2'-Hydroxyformononetin + [Oxidized NADPH---hemoprotein reductase] + H2O in the cytosol. formononetin,[reduced NADPH---hemoprotein reductase]:oxygen oxidoreductase (2'-hydroxylating), encoded by K13260.